One subsystem of E. coli iJR904 (bioasp/meneco-pp), a genome-scale metabolic model of an organism or community that the file does not name: 158 reactions.
The model file names no subsystems; reactions are grouped by the subsystem or pathway that their identifiers have in BiGG, VMH, KEGG or MetaCyc, so a group may be only a fragment of its pathway.

1. 3-hydroxycinnamate hydroxylase, EC 1.14.13.127
   3-hydroxycinnamic acid + H+ + NADH + O2 => 2,3-dihydroxicinnamic acid + H2O + NAD+  (cytosol)

2. 2,3-dihydroxycinnamate 1,2-dioxygenase, EC 1.13.11.16
   2,3-dihydroxicinnamic acid + O2 => H+ + 2-hydroxy-6-ketononatrienedioate  (cytosol)

3. 2-hydroxy-6-ketononotrienedioate hydrolase, EC 3.7.1.14
   H2O + 2-hydroxy-6-ketononatrienedioate => H+ + 2-Oxopent-4-enoate + Fumarate  (cytosol)

4. 2-oxopent-4-enoate hydratase, EC 4.2.1.80
   H2O + 2-Oxopent-4-enoate => 4-Hydroxy-2-oxopentanoate  (cytosol)

5. Arabinose-5-phosphate isomerase, EC 5.3.1.13
   ru5p-D <=> D-Arabinose 5-phosphate  (cytosol)

6. Alpha-amylase
   1,4-alpha-D-glucan => Maltohexaose  (cytosol)

7. Amylomaltase (maltohexaose), EC 2.4.1.25
   Maltose C12H22O11 + Maltohexaose => glc-D + Maltoheptaose  (cytosol)

8. Xylose isomerase, EC 5.3.1.5
   glc-D <=> D-Fructose  (cytosol)

9. Hexokinase (D-fructose:ATP), EC 2.7.1.1, 2.7.1.4
   ATP C10H12N5O13P3 + D-Fructose => ADP C10H12N5O10P2 + H+ + D-Fructose 6-phosphate  (cytosol)

10. Allulose 6-phosphate epimerase, EC 5.1.3, 5.1.3.-
   Allulose 6-phosphate <=> D-Fructose 6-phosphate  (cytosol)

11. Mannitol-1-phosphate 5-dehydrogenase, EC 1.1.1.17
   D-Mannitol 1-phosphate + NAD+ <=> H+ + D-Fructose 6-phosphate + NADH  (cytosol)

12. Mannose-6-phosphate isomerase, EC 5.3.1.8
   D-Mannose 6-phosphate <=> D-Fructose 6-phosphate  (cytosol)

13. Sorbitol-6-phosphate dehydrogenase, EC 1.1.1.140
   NAD+ + D-Sorbitol 6-phosphate <=> H+ + D-Fructose 6-phosphate + NADH  (cytosol)

14. Maltodextrin glucosidase (maltoheptaose), EC 3.2.1.20
   H2O + Maltoheptaose => Maltohexaose + glc-D  (cytosol)

15. Maltodextrin glucosidase (maltohexaose), EC 3.2.1.20
   H2O + Maltohexaose => glc-D + Maltopentaose  (cytosol)

16. Amylomaltase (maltopentaose), EC 2.4.1.25
   Maltose C12H22O11 + Maltopentaose => Maltohexaose + glc-D  (cytosol)

17. Maltodextrin phosphorylase (maltohexaose), EC 2.4.1.1
   Maltohexaose + Phosphate <=> D-Glucose 1-phosphate + Maltopentaose  (cytosol)

18. Maltodextrin phosphorylase (maltopentaose), EC 2.4.1.1
   Maltopentaose + Phosphate <=> D-Glucose 1-phosphate + Maltotetraose  (cytosol)

19. Maltodextrin phosphorylase (maltoheptaose), EC 2.4.1.1
   Maltoheptaose + Phosphate <=> Maltohexaose + D-Glucose 1-phosphate  (cytosol)

20. Phosphoglucomutase, EC 5.4.2.2, 5.4.2.5, 5.4.2.8
   D-Glucose 1-phosphate <=> D-Glucose 6-phosphate  (cytosol)

21. Fructoselysine phosphate deglycase
   Fructoselysine Phosphate + H2O <=> D-Glucose 6-phosphate + lys-L  (cytosol)

22. Alpha,alpha-trehalose-phosphate synthase (UDP-forming), EC 2.4.1.15
   D-Glucose 6-phosphate + UDPglucose => Alpha,alpha'-Trehalose 6-phosphate + H+ + UDP C9H11N2O12P2  (cytosol)

23. Trehalose-6-phosphate hydrolase, EC 3.2.1.122, 3.2.1.93
   H2O + Alpha,alpha'-Trehalose 6-phosphate => D-Glucose 6-phosphate + glc-D  (cytosol)

24. Trehalose-phosphatase, EC 3.1.3.12
   H2O + Alpha,alpha'-Trehalose 6-phosphate => Phosphate + Trehalose  (cytosol)

25. Amylomaltase (maltotetraose), EC 2.4.1.25
   Maltose C12H22O11 + Maltotetraose => glc-D + Maltopentaose  (cytosol)

26. Maltodextrin glucosidase (maltopentaose), EC 3.2.1.20, 3.2.1.74
   H2O + Maltopentaose => Maltotetraose + glc-D  (cytosol)

27. Maltodextrin glucosidase (maltotetraose)
   H2O + Maltotetraose => Maltotriose C18H32O16 + glc-D  (cytosol)

28. Maltodextrin glucosidase (maltotriose), EC 3.2.1.20
   H2O + Maltotriose C18H32O16 => glc-D + Maltose C12H22O11  (cytosol)

29. Alpha-amylase (periplasm)
   1,4-alpha-D-glucan => Maltohexaose  (periplasm)

30. Arbutin 6-phosphate glucohydrolase, EC 3.2.1.86
   Arbutin 6-phosphate + H2O => D-Glucose 6-phosphate + Hydroquinone  (cytosol)

31. N-acetylmuramate 6-phosphate hydrolase, EC 4.2.1.126
   N-acetylmuramate 6-phosphate + H2O => lac-D + N-Acetyl-D-glucosamine 6-phosphate  (cytosol)

32. N-acetylglucosamine-6-phosphate deacetylase, EC 3.5.1.25
   N-Acetyl-D-glucosamine 6-phosphate + H2O => Acetate + D-Glucosamine 6-phosphate  (cytosol)

33. N-acetylmannosamine 6-phosphate epimerase, EC 5.1.3.9
   N-Acetyl-D-mannosamine 6-phosphate <=> N-Acetyl-D-glucosamine 6-phosphate  (cytosol)

34. Adenosine hydrolase, EC 3.2.2.1, 3.2.2.7, 3.2.2.8
   Adenosine + H2O => rib-D + Adenine  (cytosol)

35. Ribokinase, EC 2.7.1.15
   ATP C10H12N5O13P3 + rib-D => ADP C10H12N5O10P2 + H+ + Alpha-D-Ribose 5-phosphate  (cytosol)

36. Phosphopentomutase, EC 5.4.2, 5.4.2.2, 5.4.2.7
   Alpha-D-Ribose 1-phosphate <=> Alpha-D-Ribose 5-phosphate  (cytosol)

37. Ribose 5-phosphate phosphatase
   H2O + Alpha-D-Ribose 5-phosphate => rib-D + Phosphate  (cytosol)

38. Alcohol dehydrogenase (glycerol), EC 1.1.1.21, 1.1.1.72
   D-Glyceraldehyde + H+ + NADH <=> NAD+ + Glycerol  (cytosol)

39. Glycerol dehydrogenase, EC 1.1.1.6
   Glycerol + NAD+ => H+ + Dihydroxyacetone + NADH  (cytosol)

40. Dihydroxyacetone phosphotransferase, EC 2.7.1.121
   Dihydroxyacetone + Phosphoenolpyruvate => Pyruvate + Dihydroxyacetone phosphate  (cytosol)

41. 2-dehydro-3-deoxy-6-phosphogalactonate aldolase, EC 4.1.2.21, 4.1.2.55
   2-Dehydro-3-deoxy-D-galactonate 6-phosphate <=> Pyruvate + Glyceraldehyde 3-phosphate  (cytosol)

42. Methylisocitrate lyase, EC 4.1.3.30
   Methylisocitrate <=> Pyruvate + Succinate  (cytosol)

43. Propanoyl-CoA: succinate CoA-transferase, EC 2.8.3.1
   Propanoyl-CoA + Succinate => Succinyl-CoA + Propionate (n-C3:0)  (cytosol)

44. Acetate-CoA ligase (ADP-forming), EC 6.2.1.13
   ATP C10H12N5O13P3 + CoA + Propionate (n-C3:0) => ADP C10H12N5O10P2 + Propanoyl-CoA + Phosphate  (cytosol)

45. 2-methylcitrate synthase, EC 2.3.3.5
   H2O + Oxaloacetate + Propanoyl-CoA => H+ + 2-Methylcitrate + CoA  (cytosol)

46. 2-methylcitrate dehydratase, EC 4.2.1.79
   2-Methylcitrate => H2O + Cis-2-Methylaconitate  (cytosol)

47. 2-methylisocitrate dehydratase, EC 4.2.1.99
   Cis-2-Methylaconitate + H2O <=> Methylisocitrate  (cytosol)

48. Phosphate acetyltransferase, EC 2.3.1.222, 2.3.1.8
   Phosphate + Propanoyl-CoA => Propanoyl phosphate + CoA  (cytosol)

49. Propionate kinase, EC 2.7.2.15
   ADP C10H12N5O10P2 + Propanoyl phosphate <=> ATP C10H12N5O13P3 + Propionate (n-C3:0)  (cytosol)

50. Methylmalonyl-CoA mutase
   Succinyl-CoA => (S)-Methylmalonyl-CoA  (cytosol)

51. Methylmalonyl-CoA decarboxylase, EC 4.1.1.41, 4.1.1.9
   H+ + (S)-Methylmalonyl-CoA => CO2 + Propanoyl-CoA  (cytosol)

52. Glycerol kinase, EC 2.7.1.30
   ATP C10H12N5O13P3 + Glycerol => ADP C10H12N5O10P2 + H+ + Glycerol 3-phosphate  (cytosol)

53. Glycerol-3-phosphatase, EC 3.1.3.2, 3.1.3.21
   Glycerol 3-phosphate + H2O => Phosphate + Glycerol  (cytosol)

54. Aldehyde dehydrogenase (phenylacetaldehyde, NAD), EC 1.2.1.39, 1.2.1.5
   H2O + NAD+ + Phenylacetaldehyde <=> 2 H+ + Phenylacetic acid + NADH  (cytosol)

55. Phenylacetate-CoA ligase, EC 6.2.1.30
   ATP C10H12N5O13P3 + CoA + Phenylacetic acid => Diphosphate + AMP C10H12N5O7P + Phenylacetyl-CoA  (cytosol)

56. Ring 1,2-phenylacetyl-CoA epoxidase (NADPH)
   H+ + NADPH + O2 + Phenylacetyl-CoA => NADP+ + H2O + Ring 1,2-epoxyphenylacetyl-CoA  (cytosol)

57. Ring 1,2-epoxyphenylacetyl-CoA isomerase (oxepin-CoA forming)
   Ring 1,2-epoxyphenylacetyl-CoA <=> 2-oxepin-2(3H)-ylideneacetyl-CoA  (cytosol)

58. Oxepin-CoA hydrolase/ 3-oxo-5,6-dehydrosuberyl-CoA semialdehyde dehydrogenase (NADP+)
   2-oxepin-2(3H)-ylideneacetyl-CoA + 2 H2O + NADP+ => 2 H+ + NADPH + 3-oxo-5,6-dehydrosuberyl-CoA  (cytosol)

59. 3-oxo-5,6-dehydrosuberyl-CoA thiolase, EC 2.3.1.223
   3-oxo-5,6-dehydrosuberyl-CoA + CoA => 2,3-dehydroadipyl-CoA + Acetyl-CoA  (cytosol)

60. 2,3-dehydroadipyl-CoA hydratase, EC 4.2.1.17
   2,3-dehydroadipyl-CoA + H2O <=> (3S)-3-Hydroxyadipyl-CoA  (cytosol)

61. 3-hydroxyadipyl-CoA dehydrogenase (NAD+), EC 1.1.1.157, 1.1.1.35
   (3S)-3-Hydroxyadipyl-CoA + NAD+ <=> H+ + 3-Oxoadipyl-CoA + NADH  (cytosol)

62. Acetyl-CoA:acetoacetyl-CoA transferase, EC 2.8.3.8, 2.8.3.9
   Acetoacetate + Acetyl-CoA => Acetate + Acetoacetyl-CoA  (cytosol)

63. Acetyl-CoA:butyrate-CoA transferase, EC 2.8.3.8
   Acetyl-CoA + Butyrate (n-C4:0) => Acetate + Butanoyl-CoA  (cytosol)

64. Acetyl-CoA:hexanoate-CoA transferase, EC 2.8.3.8
   Acetyl-CoA + Hexanoate (n-C6:0) => Acetate + Hexanoyl-CoA (n-C6:0CoA)  (cytosol)

65. Aldehyde dehydrogenase (propanal, NADP)
   H2O + NADP+ + Propanal => 2 H+ + NADPH + Propionate (n-C3:0)  (cytosol)

66. Aldehyde dehydrogenase (butanal, NAD)
   Butanal C4H8O + H2O + NAD+ => Butyrate (n-C4:0) + 2 H+ + NADH  (cytosol)

67. Allose kinase, EC 2.7.1.55
   all-D + ATP C10H12N5O13P3 => ADP C10H12N5O10P2 + H+ + D-Allose 6-phosphate  (cytosol)

68. Allantoate amidohydrolase, EC 3.5.3.9
   Allantoate + 2 H+ + 2 H2O => (-)-Ureidoglycolate + CO2 + 2 Ammonium  (cytosol)

69. Ureidoglycolate dehydrogenase, EC 1.1.1.154, 1.1.1.350
   NAD+ + (-)-Ureidoglycolate => H+ + Oxalureate + NADH  (cytosol)

70. N-acetyl-D-mannosamine kinase, EC 2.7.1.60
   N-Acetyl-D-mannosamine + ATP C10H12N5O13P3 => ADP C10H12N5O10P2 + H+ + N-Acetyl-D-mannosamine 6-phosphate  (cytosol)

71. L-arabinose isomerase, EC 5.3.1.4, 5.3.1.5
   arab-L <=> rbl-L  (cytosol)

72. L-ribulokinase (L-ribulose), EC 2.7.1.16
   ATP C10H12N5O13P3 + rbl-L => ADP C10H12N5O10P2 + H+ + ru5p-L  (cytosol)

73. L-ribulose-phosphate 4-epimerase, EC 5.1.3.4
   ru5p-L <=> xu5p-D  (cytosol)

74. L-ascorbate 6-phosphate lactonase, EC 3.1.1, 3.1.1.-
   L-ascorbate-6-phosphate + H2O => H+ + 3-keto-L-gulonate-6-phosphate  (cytosol)

75. 3-keto-L-gulonate 6-phosphate decarboxylase, EC 4.1.1.85
   3-keto-L-gulonate-6-phosphate + H+ => CO2 + xu5p-L  (cytosol)

76. Cinnamate dioxygenase, EC 1.14.12.19
   Trans-Cinnamate + H+ + NADH + O2 => NAD+ + Cis-3-(3-carboxyethenyl)-3,5-cyclohexadiene-1,2-diol  (cytosol)

77. 2,3-dihydroxycinnamate dehydrogenase, EC 1.3.1.87
   Cis-3-(3-carboxyethenyl)-3,5-cyclohexadiene-1,2-diol + NAD+ => H+ + 2,3-dihydroxicinnamic acid + NADH  (cytosol)

78. Cytidine hydrolase, EC 3.2.2.3, 3.2.2.8
   Cytidine + H2O => Cytosine + rib-D  (cytosol)

79. 2,3-diaminopropionate amonnia lyase, EC 4.3.1.15
   2,3-diaminopropionate + H2O => Pyruvate + 2 Ammonium  (cytosol)

80. Dihydropteridine reductase, EC 1.5.1.34
   6,7-Dihydropteridine + 3 H+ + NADPH <=> 5,6,7,8-tetrahydropteridine + NADP+  (cytosol)

81. Dihydropteridine reductase (NADH), EC 1.5.1.34
   6,7-Dihydropteridine + 3 H+ + NADH <=> 5,6,7,8-tetrahydropteridine + NAD+  (cytosol)

82. 2,5-diketo-D-gluconate reductase
   2,5-diketo-D-gluconate + H+ + NADPH => NADP+ + 2-Dehydro-L-gulonate  (cytosol)

83. 2-Dehydro-L-gulonate reductase to gluconate (NADH)
   2-Dehydro-L-gulonate + H+ + NADH => D-Gluconate + NAD+  (cytosol)

84. 5-dehydro-D-gluconate reductase, EC 1.1.1, 1.1.1.69
   5-Dehydro-D-gluconate + H+ + NADPH <=> NADP+ + D-Gluconate  (cytosol)

85. Gluconokinase, EC 2.7.1.12
   ATP C10H12N5O13P3 + D-Gluconate => ADP C10H12N5O10P2 + H+ + 6-Phospho-D-gluconate  (cytosol)

86. 2-dehydro-L-gulonate reductase (NADH)
   2-Dehydro-L-gulonate + H+ + NADH => idon-L + NAD+  (cytosol)

87. L-idonate 5-dehydrogenase, EC 1.1.1.264, 1.1.1.366
   5-Dehydro-D-gluconate + H+ + NADH <=> idon-L + NAD+  (cytosol)

88. 2-dehydro-L-gulonate reductase (NADPH)
   2-Dehydro-L-gulonate + H+ + NADPH => NADP+ + idon-L  (cytosol)

89. 2,5-diketo-D-gluconate reductase (NADH)
   2,5-diketo-D-gluconate + H+ + NADH => 5-Dehydro-D-gluconate + NAD+  (cytosol)

90. L-indonate 5-dehydrogenase (NADP), EC 1.1.1.264
   5-Dehydro-D-gluconate + H+ + NADPH => NADP+ + idon-L  (cytosol)

91. 2,5-diketo-D-gluconate reductase (NADPH), EC 1.1.1, 1.1.1.215
   2,5-diketo-D-gluconate + H+ + NADPH => 5-Dehydro-D-gluconate + NADP+  (cytosol)

92. 2,3 dioxo-L-gulonate reductase, EC 1.1.1.130
   2,3-Dioxo-L-gulonate + H+ + NADH => 3-Dehydro-L-gulonate + NAD+  (cytosol)

93. 3-keto-L-gulonate kinase, EC 2.7.1.53
   3-Dehydro-L-gulonate + ATP C10H12N5O13P3 => ADP C10H12N5O10P2 + H+ + 3-keto-L-gulonate-6-phosphate  (cytosol)

94. L-fucose isomerase, EC 5.3.1.3
   fuc-L <=> fcl-L  (cytosol)

95. L-fuculokinase, EC 2.7.1.51
   ATP C10H12N5O13P3 + fcl-L => ADP C10H12N5O10P2 + H+ + L-Fuculose 1-phosphate  (cytosol)

96. Formyl-CoA Transferase, EC 2.8.3.16
   Formyl-CoA(4-) + Oxalate <=> Formate + Oxalyl-CoA  (cytosol)

97. Fructose-1-phosphate kinase, EC 2.7.1.56
   ATP C10H12N5O13P3 + D-Fructose 1-phosphate => ADP C10H12N5O10P2 + H+ + D-Fructose 1,6-bisphosphate  (cytosol)

98. Fructoselysine 3-epimerase
   Psicoselysine <=> Fructoselysine  (cytosol)

99. Fructoselysine Kinase
   ATP C10H12N5O13P3 + Fructoselysine => ADP C10H12N5O10P2 + H+ + Fructoselysine Phosphate  (cytosol)

100. Glycerol-2-phosphate phosphatase, EC 3.1.3.19
   Glycerol 2-phosphate + H2O => Phosphate + Glycerol  (cytosol)

101. Glycerol 2-phosphate phosphatase (periplasmic), EC 3.1.3.19
   Glycerol 2-phosphate + H2O => Phosphate + Glycerol  (periplasm)

102. D-galactose 1-phosphatase, EC 3.1.3.94
   Alpha-D-Galactose 1-phosphate + H2O => Phosphate + D-Galactose  (periplasm)

103. Galactarate dehydratase, EC 4.2.1.42
   galct-D => H2O + 5-Dehydro-4-deoxy-D-glucarate  (cytosol)

104. 5-dehydro-4-deoxyglucarate aldolase, EC 4.1.2.20
   5-Dehydro-4-deoxy-D-glucarate => Pyruvate + 2-Hydroxy-3-oxopropanoate  (cytosol)

105. Hydroxypyruvate isomerase, EC 5.3.1.22
   Hydroxypyruvate <=> 2-Hydroxy-3-oxopropanoate  (cytosol)

106. Tartronate semialdehyde reductase, EC 1.1.1, 1.1.1.60
   2-Hydroxy-3-oxopropanoate + H+ + NADH <=> NAD+ + (R)-Glycerate  (cytosol)

107. L-galactonate oxidoreductase, EC 1.1.1.
   galctn-L + NAD+ => H+ + D-Tagaturonate + NADH  (cytosol)

108. Glucuronate isomerase (D-galacturonate), EC 5.3.1.12
   D-Galacturonate <=> D-Tagaturonate  (cytosol)

109. Tagaturonate reductase, EC 1.1.1.58
   D-Altronate + NAD+ <=> H+ + D-Tagaturonate + NADH  (cytosol)

110. Galactonate dehydratase, EC 4.2.1.140, 4.2.1.6
   galctn-D => 2-Dehydro-3-deoxy-D-galactonate + H2O  (cytosol)

111. 2-dehydro-3-deoxygalactonokinase, EC 2.7.1.178, 2.7.1.58
   2-Dehydro-3-deoxy-D-galactonate + ATP C10H12N5O13P3 => ADP C10H12N5O10P2 + H+ + 2-Dehydro-3-deoxy-D-galactonate 6-phosphate  (cytosol)

112. Aldose-1-epimerase, EC 5.1.3.3
   gal-bD => D-Galactose  (periplasm)

113. A-galactosidase (melibiose), EC 3.2.1.22
   H2O + Melibiose C12H22O11 => D-Galactose + glc-D  (cytosol)

114. Galactokinase, EC 2.7.1.6
   ATP C10H12N5O13P3 + D-Galactose <=> ADP C10H12N5O10P2 + H+ + Alpha-D-Galactose 1-phosphate  (cytosol)

115. Glucarate dehydratase, EC 4.2.1.40
   D-Glucarate => H2O + 5-Dehydro-4-deoxy-D-glucarate  (cytosol)

116. Galactitol-1-phosphate dehydrogenase, EC 1.1.1.251, 1.1.1.
   Galactitol 1-phosphate + NAD+ <=> H+ + tag6p-D + NADH  (cytosol)

117. Phosphofructokinase, EC 2.7.1.11, 2.7.1.144, 2.7.1.56
   ATP C10H12N5O13P3 + tag6p-D => tagdp-D + ADP C10H12N5O10P2 + H+  (cytosol)

118. Glucuronate isomerase (D-glucuronate), EC 5.3.1.12
   D-Glucuronate <=> D-Fructuronate  (cytosol)

119. Mannonate oxidoreductase, EC 1.1.1.57
   D-Mannonate + NAD+ <=> H+ + D-Fructuronate + NADH  (cytosol)

120. Hexokinase (D-mannose:ATP), EC 2.7.1.1, 2.7.1.7
   ATP C10H12N5O13P3 + D-Mannose => ADP C10H12N5O10P2 + H+ + D-Mannose 6-phosphate  (cytosol)

121. Hydroxypyruvate reductase (NADH), EC 1.1.1.26, 1.1.1.29, 1.1.1.81
   H+ + Hydroxypyruvate + NADH => NAD+ + (R)-Glycerate  (cytosol)

122. Hydroxypyruvate reductase (NADPH), EC 1.1.1, 1.1.1.79, 1.1.1.81
   H+ + Hydroxypyruvate + NADPH => NADP+ + (R)-Glycerate  (cytosol)

123. Lactaldehyde dehydrogenase, EC 1.2.1.22
   H2O + lald-L + NAD+ => 2 H+ + lac-L + NADH  (cytosol)

124. Malate decarboxylating oxidoreductase (decarboxylating), EC 1.1.1.83
   mal-D + NAD+ => Pyruvate + CO2 + NADH  (cytosol)

125. D-mannonate hydrolyase, EC 4.2.1.8
   D-Mannonate => 2-Dehydro-3-deoxy-D-gluconate + H2O  (cytosol)

126. 2-Oxobutanoate formate lyase, EC 2.3.1, 2.3.1.54
   2-Oxobutanoate + CoA => Propanoyl-CoA + Formate  (cytosol)

127. Phosphoglycolate phosphatase, EC 3.1.3.18
   2-Phosphoglycolate + H2O => Phosphate + Glycolate C2H3O3  (cytosol)

128. Glycolate oxidase
   Glycolate C2H3O3 + Ubiquinone-8 => Glyoxylate + Ubiquinol-8  (cytosol)

129. Glycolate oxidase
   Glycolate C2H3O3 + Menaquinone 8 => Menaquinol 8 + Glyoxylate  (cytosol)

130. Glycolate oxidase
   2-Demethylmenaquinone 8 + Glycolate C2H3O3 => 2-Demethylmenaquinol 8 + Glyoxylate  (cytosol)

131. Phytase (periplasm)
   6 H2O + Myo-Inositol hexakisphosphate => 6 Phosphate + Myo-Inositol  (periplasm)

132. Phosphopentomutase 2 (deoxyribose), EC 5.4.2.7
   2-Deoxy-D-ribose 1-phosphate <=> 2-Deoxy-D-ribose 5-phosphate  (cytosol)

133. Deoxyribose-phosphate aldolase, EC 4.1.2.4
   2-Deoxy-D-ribose 5-phosphate => Acetaldehyde + Glyceraldehyde 3-phosphate  (cytosol)

134. Aldehyde dehydrogenase (acetaldehyde, NAD), EC 1.2.1.3, 1.2.1.5
   Acetaldehyde + H2O + NAD+ => Acetate + 2 H+ + NADH  (cytosol)

135. Phenylpropanoate Dioxygenase, EC 1.14.12.19
   H+ + NADH + O2 + Phenylpropanoate => Cis-3-(3-carboxyethyl)-3,5-cyclohexadiene-1,2-diol + NAD+  (cytosol)

136. 2,3-dihydroxyphenylpropionate dehydrogenase, EC 1.3.1.87
   Cis-3-(3-carboxyethyl)-3,5-cyclohexadiene-1,2-diol + NAD+ => H+ + 3-(2,3-Dihydroxyphenyl)propanoate + NADH  (cytosol)

137. 2,3-dihydroxypheylpropionate 1,2-dioxygenase, EC 1.13.11.16
   3-(2,3-Dihydroxyphenyl)propanoate + O2 => 2-Hydroxy-6-oxonona-2,4-diene-1,9-dioate + H+  (cytosol)

138. 2-hydroxy-6-ketonona-2,4-dienedioic acid hydrolase, EC 3.7.1.14
   H2O + 2-Hydroxy-6-oxonona-2,4-diene-1,9-dioate => Succinate + H+ + 2-Oxopent-4-enoate  (cytosol)

139. Ribose 1-phosphokinase
   ATP C10H12N5O13P3 + Alpha-D-Ribose 1-phosphate => ADP C10H12N5O10P2 + H+ + D-Ribose 1,5-bisphosphate  (cytosol)

140. Ribose-1,5-bisphosphokinase, EC 2.7.4.23
   ATP C10H12N5O13P3 + D-Ribose 1,5-bisphosphate => ADP C10H12N5O10P2 + 5-Phospho-alpha-D-ribose 1-diphosphate  (cytosol)

141. L-rhamnose isomerase, EC 5.3.1.14
   L-Rhamnose <=> L-Rhamnulose  (cytosol)

142. Rhamnulokinase, EC 2.7.1.5
   ATP C10H12N5O13P3 + L-Rhamnulose => ADP C10H12N5O10P2 + H+ + L-Rhamnulose 1-phosphate  (cytosol)

143. L(+)-tartrate dehydratase, EC 4.2.1.32
   tartr-L => H2O + Oxaloacetate  (cytosol)

144. Alpha,alpha-trehalase (periplasm), EC 3.2.1.28
   H2O + Trehalose => 2 glc-D  (periplasm)

145. UDP-N-acetyl-D-galactosamine pyrophosphohydrolase (periplasm), EC 3.6.1.45
   H2O + UDP-N-acetyl-D-galactosamine => UMP C9H11N2O9P + N-Acetyl-D-galactosamine 1-phosphate + 2 H+  (periplasm)

146. N-acetyl-D-galactosamine 1-phosphatase (periplasm), EC 3.1.3.10
   N-Acetyl-D-galactosamine 1-phosphate + H2O => N-Acetyl-D-galactosamine + Phosphate  (periplasm)

147. UDP-N-acetyl-D-glucosamine pyrophosphohydrolase (periplasm), EC 3.6.1.45
   H2O + UDP-N-acetyl-D-glucosamine => UMP C9H11N2O9P + N-Acetyl-D-glucosamine 1-phosphate + 2 H+  (periplasm)

148. N-acetyl-D-glucosamine 1-phosphatase (periplasm), EC 3.1.3.10
   N-Acetyl-D-glucosamine 1-phosphate + H2O => Phosphate + N-Acetyl-D-glucosamine  (periplasm)

149. UDPglucose 4-epimerase, EC 5.1.3.2
   UDPglucose <=> UDPgalactose  (cytosol)

150. UDP-D-glucuronate pyrophosphohydrolase (periplasm)
   H2O + UDP-D-glucuronate => UMP C9H11N2O9P + D-Glucuronate 1-phosphate + 2 H+  (periplasm)

151. Glucuronate 1-phosphate phosphatase (periplasm)
   D-Glucuronate 1-phosphate + H2O => D-Glucuronate + Phosphate  (periplasm)

152. Xylose isomerase, EC 5.3.1.5
   xyl-D <=> xylu-D  (cytosol)

153. Xylulokinase, EC 2.7.1.17
   ATP C10H12N5O13P3 + xylu-D => ADP C10H12N5O10P2 + H+ + xu5p-D  (cytosol)

154. L-xylulokinase, EC 2.7.1.53
   ATP C10H12N5O13P3 + xylu-L => ADP C10H12N5O10P2 + H+ + xu5p-L  (cytosol)

155. Gamma-glutamyl-gamma aminobutyric acid dehydrogenase, EC 1.2.1.-
   Gamma-glutamyl-gamma-butyraldehyde + H2O + NADP+ <=> 2 H+ + NADPH + Gamma-glutamyl-gamma aminobutyric acid  (cytosol)

156. Gamma-glutamyl-gamma-aminobutyric acid hydrolase, EC 3.5.1.94
   Gamma-glutamyl-gamma aminobutyric acid + H2O => glu-L + 4-Aminobutanoate  (cytosol)

157. Gamma glutamyl putrescine synthase, EC 6.3.1.11
   ATP C10H12N5O13P3 + glu-L + Putrescine => ADP C10H12N5O10P2 + H+ + Gamma-glutamyl-putrescine + Phosphate  (cytosol)

158. Gamma glutamyl putrescine oxidase
   Gamma-glutamyl-putrescine + H2O + O2 => Hydrogen peroxide + Ammonium + Gamma-glutamyl-gamma-butyraldehyde  (cytosol)

Subsystem: Alternate Carbon Metabolism